A KEGG organism pathway
Organism: Rhizorhabdus dicambivorans (Prokaryotes > Bacteria > Alphaproteobacteria > Rhizorhabdus) (part 4 of 9)
Projected from a reference pathway through KEGG orthologs, so not all of it need apply to this organism.

Reaction sequence 56 (genes listed for only part of it)
(10) Isocitrate <=> cis-Aconitate. Reaction R01900 (acnA, CMV14_01300), as in step 2 of reaction sequence 3.
(11) cis-Aconitate <=> Citrate. Reaction R01325 (acnA, CMV14_01300), as in step 2 of reaction sequence 3.
(12) Citrate <=> (3S)-Citryl-CoA. Reaction R01322. No gene is listed for this step.
(13) (3S)-Citryl-CoA <=> Oxaloacetate + Acetyl-CoA. Reaction R00354. No gene is listed for this step.

Reaction sequence 57 (genes listed for only part of it)
(1) Acetyl-CoA <=> Malonyl-CoA. Reaction R00742 (accC, CMV14_11865, CMV14_01380, accB), as in step 1 of reaction sequence 34.
(2) Malonyl-CoA <=> 3-Oxopropanoate. Reaction R00740. No gene is listed for this step.
(3) 3-Oxopropanoate <=> 3-Hydroxypropanoate. 3-Hydroxypropanoate + NADP+ <=> 3-Oxopropanoate + NADPH + H+ (R09289, EC 1.1.1.-). Catalysed by 3-hydroxypropanoate dehydrogenase: CMV14_23460.
(4) 3-Hydroxypropanoate <=> 3-Hydroxypropionyl-CoA. Reaction R09286. No gene is listed for this step.
(5) 3-Hydroxypropionyl-CoA <=> Propenoyl-CoA. 3-Hydroxypropionyl-CoA <=> Propenoyl-CoA + H2O (R03045, EC 4.2.1.17). Catalysed by enoyl-CoA hydratase: CMV14_14270, CMV14_19555.
(6) Propenoyl-CoA <=> Propanoyl-CoA. Reaction R00919. No gene is listed for this step.
(7) Propanoyl-CoA <=> (S)-Methylmalonyl-CoA. Reaction R01859 (CMV14_01100, CMV14_01125), as in step 1 of reaction sequence 42.
(8) (S)-Methylmalonyl-CoA <=> (R)-Methylmalonyl-CoA. Reaction R02765 (mce, CMV14_05495), as in step 2 of reaction sequence 42.
(9) (R)-Methylmalonyl-CoA <=> Succinyl-CoA. Reaction R00833 (CMV14_01110), as in step 3 of reaction sequence 42.
(10) Succinyl-CoA <=> Succinate. Reaction R00406. No gene is listed for this step.
(11) Succinate <=> Fumarate. Reaction R02164 (CMV14_08345, CMV14_08400, sdhC, sdhD), as in step 8 of reaction sequence 3.
(12) Fumarate <=> (S)-Malate. Reaction R01082 (CMV14_15205, fumC), as in step 9 of reaction sequence 3.
(13) (S)-Malate <=> L-Malyl-CoA. Reaction R00406. No gene is listed for this step.
(14) L-Malyl-CoA <=> Acetyl-CoA + Glyoxylate. Reaction R00473 (CMV14_07525), as in step 5 of reaction sequence 13.
(15) From the product of step 6: Propanoyl-CoA <=> L-erythro-3-Methylmalyl-CoA. Propanoyl-CoA + Glyoxylate <=> L-erythro-3-Methylmalyl-CoA (R00934, EC 4.1.3.24). Catalysed by malyl-CoA/(S)-citramalyl-CoA lyase: CMV14_07525.
(16) L-erythro-3-Methylmalyl-CoA <=> 2-Methylfumaryl-CoA. Reaction R05076. No gene is listed for this step.
(17) 2-Methylfumaryl-CoA <=> 3-Methylfumaryl-CoA. Reaction R09283. No gene is listed for this step.
(18) 3-Methylfumaryl-CoA <=> (3S)-Citramalyl-CoA. 3-Methylfumaryl-CoA + H2O <=> (3S)-Citramalyl-CoA (R09282, EC 4.2.1.153). Catalysed by 3-methylfumaryl-CoA hydratase: CMV14_04070.
(19) (3S)-Citramalyl-CoA <=> Acetyl-CoA + Pyruvate (R00237, EC 4.1.3.25). Catalysed by malyl-CoA/(S)-citramalyl-CoA lyase: CMV14_07525.

Reaction sequence 58 (genes listed for only part of it)
(1) CO2 + D-Ribulose 1,5-bisphosphate <=> 3-Phospho-D-glycerate. Reaction R00024. No gene is listed for this step.
(2) 3-Phospho-D-glycerate <=> 3-Phospho-D-glyceroyl phosphate. Reaction R01512 (pgk), as in step 7 of reaction sequence 8.
(3) 3-Phospho-D-glyceroyl phosphate <=> D-Glyceraldehyde 3-phosphate. Reaction R01061 (gap), as in step 6 of reaction sequence 8.
(4) D-Glyceraldehyde 3-phosphate <=> Glycerone phosphate. Reaction R01015 (CMV14_23325), as in step 5 of reaction sequence 8.
(5) D-Glyceraldehyde 3-phosphate + Glycerone phosphate <=> D-Fructose 1,6-bisphosphate. Reaction R01068 (CMV14_02715), as in step 4 of reaction sequence 8.
(6) D-Fructose 1,6-bisphosphate <=> D-Fructose 6-phosphate. Reaction R00762 (glpX), as in step 8 of reaction sequence 11.
(7) D-Fructose 6-phosphate + D-Glyceraldehyde 3-phosphate <=> D-Erythrose 4-phosphate + D-Xylulose 5-phosphate. Reaction R01067 (tkt), as in step 1 of reaction sequence 25.
(8) D-Erythrose 4-phosphate + Glycerone phosphate <=> Sedoheptulose 1,7-bisphosphate. Sedoheptulose 1,7-bisphosphate <=> Glycerone phosphate + D-Erythrose 4-phosphate (R01829, EC 4.1.2.13). Catalysed by fructose-bisphosphate aldolase, class I: CMV14_02715.
(9) From the product of step 7: D-Erythrose 4-phosphate + D-Fructose 6-phosphate <=> Sedoheptulose 7-phosphate + D-Glyceraldehyde 3-phosphate. Reaction R08575 (fsa), as in step 2 of reaction sequence 25.
(10) From the product of step 8: Sedoheptulose 1,7-bisphosphate <=> Sedoheptulose 7-phosphate. Sedoheptulose 1,7-bisphosphate + H2O <=> Sedoheptulose 7-phosphate + Orthophosphate (R01845, EC 3.1.3.11, 3.1.3.37). Catalysed by fructose-1,6-bisphosphatase II / sedoheptulose-1,7-bisphosphatase: glpX.
(11) Sedoheptulose 7-phosphate + D-Glyceraldehyde 3-phosphate <=> D-Ribose 5-phosphate + D-Xylulose 5-phosphate. Reaction R01641 (tkt), as in step 3 of reaction sequence 25.
(12) D-Ribose 5-phosphate <=> D-Ribulose 5-phosphate. Reaction R01056 (rpiB), as in step 5 of reaction sequence 25.
(13) From the product of step 11: D-Xylulose 5-phosphate <=> D-Ribulose 5-phosphate. Reaction R01529 (CMV14_04765), as in step 4 of reaction sequence 25.
(14) D-Ribulose 5-phosphate <=> D-Ribulose 1,5-bisphosphate. Reaction R01523. No gene is listed for this step.

Reaction sequence 59 (genes listed for only part of it)
(1) beta-D-Glucose 6-phosphate <=> D-Glucono-1,5-lactone 6-phosphate. Reaction R02736 (zwf), as in step 1 of reaction sequence 30. Alternatively: beta-D-Glucose 6-phosphate + NAD+ <=> D-Glucono-1,5-lactone 6-phosphate + NADH + H+ (R10907, EC 1.1.1.363). Catalysed by glucose-6-phosphate 1-dehydrogenase: zwf.
(2) D-Glucono-1,5-lactone 6-phosphate <=> 6-Phospho-D-gluconate. Reaction R02035 (pgl), as in step 2 of reaction sequence 30.
(3) 6-Phospho-D-gluconate <=> D-Ribulose 5-phosphate. Reaction R01528 or R10221. No gene is listed for this step.
(4) D-Ribulose 5-phosphate <=> D-Xylulose 5-phosphate. Reaction R01529 (CMV14_04765), as in step 4 of reaction sequence 25.
(5) From the product of step 3: D-Ribulose 5-phosphate <=> D-Ribose 5-phosphate. Reaction R01056 (rpiB), as in step 5 of reaction sequence 25.
(6) D-Ribose 5-phosphate + D-Xylulose 5-phosphate <=> Sedoheptulose 7-phosphate + D-Glyceraldehyde 3-phosphate. Reaction R01641 (tkt), as in step 3 of reaction sequence 25.
(7) Sedoheptulose 7-phosphate + D-Glyceraldehyde 3-phosphate <=> D-Erythrose 4-phosphate + D-Fructose 6-phosphate. Reaction R08575 (fsa), as in step 2 of reaction sequence 25.
(8) D-Erythrose 4-phosphate + D-Xylulose 5-phosphate <=> D-Fructose 6-phosphate + D-Glyceraldehyde 3-phosphate. Reaction R01067 (tkt), as in step 1 of reaction sequence 25.
(9) D-Fructose 6-phosphate <=> alpha-D-Glucose 6-phosphate. Reaction R13199 (CMV14_02990), as in step 2 of reaction sequence 8.
(10) alpha-D-Glucose 6-phosphate <=> beta-D-Glucose 6-phosphate (R02739, EC 5.3.1.9). Catalysed by glucose-6-phosphate isomerase: CMV14_02990.

Reaction sequence 60 (genes listed for only part of it)
(1) L-Glutamate <=> L-Glutamyl-tRNA(Glu). tRNA(Glu) + L-Glutamate + ATP <=> L-Glutamyl-tRNA(Glu) + Diphosphate + AMP (R05578, EC 6.1.1.17). Catalysed by glutamyl-tRNA synthetase: CMV14_00455.
(2) L-Glutamyl-tRNA(Glu) <=> (S)-4-Amino-5-oxopentanoate. Reaction R04109. No gene is listed for this step.
(3) (S)-4-Amino-5-oxopentanoate <=> 5-Aminolevulinate. Reaction R02272. No gene is listed for this step.
(4) 5-Aminolevulinate <=> Porphobilinogen. 2 5-Aminolevulinate <=> Porphobilinogen + 2 H2O (R00036, EC 4.2.1.24). Catalysed by porphobilinogen synthase: CMV14_14850.
(5) Porphobilinogen <=> Hydroxymethylbilane. 4 Porphobilinogen + H2O <=> Hydroxymethylbilane + 4 Ammonia (R00084, EC 2.5.1.61). Catalysed by hydroxymethylbilane synthase: CMV14_04795.
(6) Hydroxymethylbilane <=> Uroporphyrinogen III. Hydroxymethylbilane <=> Uroporphyrinogen III + H2O (R03165, EC 4.2.1.75). Catalysed by uroporphyrinogen-III synthase: CMV14_04790.
(7) Uroporphyrinogen III <=> Coproporphyrinogen III. Uroporphyrinogen III <=> Coproporphyrinogen III + 4 CO2 (R03197, EC 4.1.1.37). Catalysed by uroporphyrinogen decarboxylase: CMV14_01745.
(8) Coproporphyrinogen III <=> Protoporphyrinogen IX. Coproporphyrinogen III + Oxygen <=> Protoporphyrinogen IX + 2 CO2 + 2 H2O (R03220, EC 1.3.3.3). Catalysed by coproporphyrinogen III oxidase: CMV14_07770. Alternatively: Coproporphyrinogen III + 2 S-Adenosyl-L-methionine <=> Protoporphyrinogen IX + 2 CO2 + 2 L-Methionine + 2 5'-Deoxyadenosine (R06895, EC 1.3.98.3). Catalysed by oxygen-independent coproporphyrinogen III oxidase: hemN (CMV14_05215).
(9) Protoporphyrinogen IX <=> Protoporphyrin. Protoporphyrinogen IX + 3 Acceptor <=> Protoporphyrin + 3 Reduced acceptor (R12605, EC 1.3.99.-). Catalysed by protoporphyrinogen IX oxidase: CMV14_01750.
(10) Protoporphyrin <=> Heme. Protoporphyrin + Fe2+ <=> Heme + 2 H+ (R00310, EC 4.98.1.1). Catalysed by protoporphyrin/coproporphyrin ferrochelatase: CMV14_15420.

Reaction sequence 61 (genes listed for only part of it)
(1) Malonyl-[acyl-carrier protein] <=> Malonyl-[acp] methyl ester. S-Adenosyl-L-methionine + Malonyl-[acyl-carrier protein] <=> S-Adenosyl-L-homocysteine + Malonyl-[acp] methyl ester (R09543, EC 2.1.1.197). Catalysed by malonyl-CoA O-methyltransferase: CMV14_02585.
(2) Malonyl-[acp] methyl ester <=> 3-Ketoglutaryl-[acp] methyl ester. Malonyl-[acp] methyl ester + Malonyl-[acyl-carrier protein] <=> 3-Ketoglutaryl-[acp] methyl ester + CO2 + Acyl-carrier protein (R10115, EC 2.3.1.179). Catalysed by 3-oxoacyl-[acyl-carrier-protein] synthase II: fabF.
(3) 3-Ketoglutaryl-[acp] methyl ester <=> 3-Hydroxyglutaryl-[acp] methyl ester. 3-Ketoglutaryl-[acp] methyl ester + NADPH + H+ <=> 3-Hydroxyglutaryl-[acp] methyl ester + NADP+ (R10116, EC 1.1.1.100). Catalysed by 3-oxoacyl-[acyl-carrier protein] reductase: CMV14_03660, CMV14_05160, CMV14_05465, CMV14_05620, CMV14_07325, CMV14_08325, CMV14_09390, CMV14_10195, CMV14_10270, fabG, CMV14_12510, CMV14_15980, CMV14_16835, CMV14_16855, CMV14_18860.
(4) 3-Hydroxyglutaryl-[acp] methyl ester <=> Enoylglutaryl-[acp] methyl ester. 3-Hydroxyglutaryl-[acp] methyl ester <=> Enoylglutaryl-[acp] methyl ester + H2O (R10117, EC 4.2.1.59). Catalysed by 3-hydroxyacyl-[acyl-carrier-protein] dehydratase: fabZ.
(5) Enoylglutaryl-[acp] methyl ester <=> Glutaryl-[acp] methyl ester. Enoylglutaryl-[acp] methyl ester + NADPH + H+ <=> Glutaryl-[acp] methyl ester + NADP+ (R10118, EC 1.3.1.10). Catalysed by enoyl-[acyl-carrier protein] reductase I: CMV14_17230, CMV14_25180.
(6) Glutaryl-[acp] methyl ester <=> 3-Ketopimeloyl-[acp] methyl ester. Glutaryl-[acp] methyl ester + Malonyl-[acyl-carrier protein] <=> 3-Ketopimeloyl-[acp] methyl ester + CO2 + Acyl-carrier protein (R10119, EC 2.3.1.179). Catalysed by 3-oxoacyl-[acyl-carrier-protein] synthase II: fabF.
(7) 3-Ketopimeloyl-[acp] methyl ester <=> 3-Hydroxypimeloyl-[acp] methyl ester. 3-Ketopimeloyl-[acp] methyl ester + NADPH + H+ <=> 3-Hydroxypimeloyl-[acp] methyl ester + NADP+ (R10120, EC 1.1.1.100). Catalysed by 3-oxoacyl-[acyl-carrier protein] reductase: CMV14_03660, CMV14_05160, CMV14_05465, CMV14_05620, CMV14_07325, CMV14_08325, CMV14_09390, CMV14_10195, CMV14_10270, fabG, CMV14_12510, CMV14_15980, CMV14_16835, CMV14_16855, CMV14_18860.
(8) 3-Hydroxypimeloyl-[acp] methyl ester <=> Enoylpimeloyl-[acp] methyl ester. 3-Hydroxypimeloyl-[acp] methyl ester <=> Enoylpimeloyl-[acp] methyl ester + H2O (R10121, EC 4.2.1.59). Catalysed by 3-hydroxyacyl-[acyl-carrier-protein] dehydratase: fabZ.
(9) Enoylpimeloyl-[acp] methyl ester <=> Pimeloyl-[acyl-carrier protein] methyl ester. Enoylpimeloyl-[acp] methyl ester + NADPH + H+ <=> Pimeloyl-[acyl-carrier protein] methyl ester + NADP+ (R10122, EC 1.3.1.10). Catalysed by enoyl-[acyl-carrier protein] reductase I: CMV14_17230, CMV14_25180.
(10) Pimeloyl-[acyl-carrier protein] methyl ester <=> Pimeloyl-[acyl-carrier protein]. Reaction R09725. No gene is listed for this step.

Reaction sequence 62 (genes listed for only part of it)
(1) L-Leucine <=> 4-Methyl-2-oxopentanoate. L-Leucine + 2-Oxoglutarate <=> 4-Methyl-2-oxopentanoate + L-Glutamate (R01090, EC 2.6.1.42). Catalysed by branched-chain amino acid aminotransferase: CMV14_06565.
(2) 4-Methyl-2-oxopentanoate + Enzyme N6-(lipoyl)lysine => [Dihydrolipoyllysine-residue (2-methylpropanoyl)transferase] S-(3-methylbutanoyl)dihydrolipoyllysine. 4-Methyl-2-oxopentanoate + Thiamin diphosphate <=> 3-Methyl-1-hydroxybutyl-ThPP + CO2 (R07601, EC 1.2.4.4). Catalysed by 2-oxoisovalerate dehydrogenase E1 component subunit alpha: CMV14_04270; 2-oxoisovalerate dehydrogenase E1 component subunit beta: CMV14_04275; 2-oxoisovalerate dehydrogenase E1 component: CMV14_10075, CMV14_16810. Then: 3-Methyl-1-hydroxybutyl-ThPP + Enzyme N6-(lipoyl)lysine <=> [Dihydrolipoyllysine-residue (2-methylpropanoyl)transferase] S-(3-methylbutanoyl)dihydrolipoyllysine + Thiamin diphosphate (R07602, EC 1.2.4.4). Catalysed by 2-oxoisovalerate dehydrogenase E1 component subunit alpha: CMV14_04270; 2-oxoisovalerate dehydrogenase E1 component subunit beta: CMV14_04275; 2-oxoisovalerate dehydrogenase E1 component: CMV14_10075, CMV14_16810.
(3) [Dihydrolipoyllysine-residue (2-methylpropanoyl)transferase] S-(3-methylbutanoyl)dihydrolipoyllysine <=> 3-Methylbutanoyl-CoA + Enzyme N6-(dihydrolipoyl)lysine. 3-Methylbutanoyl-CoA + Enzyme N6-(dihydrolipoyl)lysine <=> CoA + [Dihydrolipoyllysine-residue (2-methylpropanoyl)transferase] S-(3-methylbutanoyl)dihydrolipoyllysine (R04097, EC 2.3.1.168). Catalysed by 2-oxoisovalerate dehydrogenase E2 component (dihydrolipoyl transacylase): CMV14_04280.
(4) Enzyme N6-(dihydrolipoyl)lysine <=> Enzyme N6-(lipoyl)lysine. Reaction R07618 (lpdA), as in step 6 of reaction sequence 3.
(5) From the product of step 3: 3-Methylbutanoyl-CoA <=> 3-Methylcrotonyl-CoA. 3-Methylbutanoyl-CoA + FAD <=> 3-Methylcrotonyl-CoA + FADH2 (R04095, EC 1.3.8.4, 1.3.8.7). Catalysed by acyl-CoA dehydrogenase: CMV14_03880, CMV14_04045, CMV14_04075, CMV14_09680, CMV14_10080, CMV14_10105, CMV14_10200, CMV14_18925, CMV14_19035, CMV14_19945, CMV14_19960, CMV14_20275, CMV14_20770, CMV14_20800; isovaleryl-CoA dehydrogenase: CMV14_04175.
(6) 3-Methylcrotonyl-CoA <=> 3-Methylglutaconyl-CoA. ATP + 3-Methylcrotonyl-CoA + HCO3- <=> ADP + Orthophosphate + 3-Methylglutaconyl-CoA (R04138, EC 6.4.1.4). Catalysed by 3-methylcrotonyl-CoA carboxylase alpha subunit: CMV14_04165; 3-methylcrotonyl-CoA carboxylase beta subunit: CMV14_04170.
(7) 3-Methylglutaconyl-CoA <=> (S)-3-Hydroxy-3-methylglutaryl-CoA. Reaction R02085. No gene is listed for this step.
(8) (S)-3-Hydroxy-3-methylglutaryl-CoA <=> Acetoacetate. (S)-3-Hydroxy-3-methylglutaryl-CoA <=> Acetyl-CoA + Acetoacetate (R01360, EC 4.1.3.4). Catalysed by hydroxymethylglutaryl-CoA lyase: CMV14_03730.

Reaction sequence 63 (genes listed for only part of it)
(1) L-Aspartate <=> 4-Phospho-L-aspartate. Reaction R00480 (CMV14_17695), as in step 1 of reaction sequence 9.
(2) 4-Phospho-L-aspartate <=> L-Aspartate 4-semialdehyde. Reaction R02291 (CMV14_02420), as in step 2 of reaction sequence 9.
(3) L-Aspartate 4-semialdehyde <=> L-Homoserine. Reaction R01773 (CMV14_15525), as in step 3 of reaction sequence 16. Alternatively: Reaction R01775 (CMV14_15525), as in step 3 of reaction sequence 16.
(4) L-Homoserine <=> O-Succinyl-L-homoserine. Succinyl-CoA + L-Homoserine <=> CoA + O-Succinyl-L-homoserine (R01777, EC 2.3.1.46). Catalysed by homoserine O-acetyltransferase/O-succinyltransferase: CMV14_00880.
(5) O-Succinyl-L-homoserine <=> L-Cystathionine. Reaction R03260. No gene is listed for this step.
(6) From the product of step 3: L-Homoserine <=> O-Phospho-L-homoserine. Reaction R01771 (thrB), as in step 4 of reaction sequence 16.
(7) O-Phospho-L-homoserine <=> L-Cystathionine. Reaction R13363. No gene is listed for this step.
(8) L-Cystathionine <=> L-Homocysteine. L-Cystathionine + H2O <=> L-Homocysteine + Ammonia + Pyruvate (R01286, EC 4.4.1.13). Catalysed by cysteine-S-conjugate beta-lyase: metC (CMV14_22100).
(9) L-Homocysteine <=> L-Methionine. 5-Methyltetrahydrofolate + L-Homocysteine <=> Tetrahydrofolate + L-Methionine (R00946, EC 2.1.1.13). Catalysed by 5-methyltetrahydrofolate--homocysteine methyltransferase: metH (CMV14_23565), CMV14_23570.

Reaction sequence 64 (genes listed for only part of it)
(1) Acetyl-CoA <=> Acetoacetyl-CoA. Reaction R00238 (CMV14_01120, CMV14_03740, CMV14_03855, CMV14_04645, CMV14_05700, CMV14_05955, CMV14_07235, CMV14_07550, CMV14_08150, CMV14_10040, CMV14_14170, CMV14_18865, CMV14_19505, CMV14_20710, CMV14_23050), as in step 28 of reaction sequence 2.
(2) Acetoacetyl-CoA <=> (R)-3-Hydroxybutanoyl-CoA. (R)-3-Hydroxybutanoyl-CoA + NADP+ <=> Acetoacetyl-CoA + NADPH + H+ (R01977, EC 1.1.1.36). Catalysed by acetoacetyl-CoA reductase: CMV14_15415.
(3) (R)-3-Hydroxybutanoyl-CoA <=> Crotonoyl-CoA. Reaction R03027. No gene is listed for this step.
(4) Crotonoyl-CoA <=> (2S)-Ethylmalonyl-CoA. Reaction R09291. No gene is listed for this step.
(5) (2S)-Ethylmalonyl-CoA <=> (2R)-Ethylmalonyl-CoA (R09979, EC 5.1.99.1). Catalysed by methylmalonyl-CoA/ethylmalonyl-CoA epimerase: mce, CMV14_05495.
(6) (2R)-Ethylmalonyl-CoA <=> (2S)-Methylsuccinyl-CoA. Reaction R09292. No gene is listed for this step.
(7) (2S)-Methylsuccinyl-CoA <=> 2-Methylfumaryl-CoA. Reaction R09293. No gene is listed for this step.
(8) 2-Methylfumaryl-CoA <=> L-erythro-3-Methylmalyl-CoA. Reaction R05076. No gene is listed for this step.
(9) L-erythro-3-Methylmalyl-CoA <=> Propanoyl-CoA + Glyoxylate. Reaction R00934 (CMV14_07525), as in step 15 of reaction sequence 57.
(10) Glyoxylate <=> L-Malyl-CoA. Reaction R00473 (CMV14_07525), as in step 5 of reaction sequence 13.
(11) L-Malyl-CoA <=> (S)-Malate. Reaction R10612. No gene is listed for this step.
(12) From the product of step 9: Propanoyl-CoA <=> (S)-Methylmalonyl-CoA. Reaction R01859 (CMV14_01100, CMV14_01125), as in step 1 of reaction sequence 42.
(13) (S)-Methylmalonyl-CoA <=> (R)-Methylmalonyl-CoA. Reaction R02765 (mce, CMV14_05495), as in step 2 of reaction sequence 42.
(14) (R)-Methylmalonyl-CoA <=> Succinyl-CoA. Reaction R00833 (CMV14_01110), as in step 3 of reaction sequence 42.

Reaction sequence 65 (genes listed for only part of it)
(1) D-Glyceraldehyde 3-phosphate + Pyruvate <=> 1-Deoxy-D-xylulose 5-phosphate. Pyruvate + D-Glyceraldehyde 3-phosphate <=> 1-Deoxy-D-xylulose 5-phosphate + CO2 (R05636, EC 2.2.1.7). Catalysed by 1-deoxy-D-xylulose-5-phosphate synthase: CMV14_20190.
(2) 1-Deoxy-D-xylulose 5-phosphate <=> 2-C-Methyl-D-erythritol 4-phosphate. 2-C-Methyl-D-erythritol 4-phosphate + NADP+ <=> 1-Deoxy-D-xylulose 5-phosphate + NADPH + H+ (R05688, EC 1.1.1.267). Catalysed by 1-deoxy-D-xylulose-5-phosphate reductoisomerase: CMV14_13425.
(3) 2-C-Methyl-D-erythritol 4-phosphate <=> 4-(Cytidine 5'-diphospho)-2-C-methyl-D-erythritol. 2-C-Methyl-D-erythritol 4-phosphate + CTP <=> 4-(Cytidine 5'-diphospho)-2-C-methyl-D-erythritol + Diphosphate (R05633, EC 2.7.7.60). Catalysed by 2-C-methyl-D-erythritol 4-phosphate cytidylyltransferase / 2-C-methyl-D-erythritol 2,4-cyclodiphosphate synthase: ispDF (CMV14_13950).
(4) 4-(Cytidine 5'-diphospho)-2-C-methyl-D-erythritol <=> 2-Phospho-4-(cytidine 5'-diphospho)-2-C-methyl-D-erythritol. 4-(Cytidine 5'-diphospho)-2-C-methyl-D-erythritol + ATP <=> 2-Phospho-4-(cytidine 5'-diphospho)-2-C-methyl-D-erythritol + ADP (R05634, EC 2.7.1.148). Catalysed by 4-diphosphocytidyl-2-C-methyl-D-erythritol kinase: CMV14_06685.
(5) 2-Phospho-4-(cytidine 5'-diphospho)-2-C-methyl-D-erythritol <=> 2-C-Methyl-D-erythritol 2,4-cyclodiphosphate. 2-Phospho-4-(cytidine 5'-diphospho)-2-C-methyl-D-erythritol <=> 2-C-Methyl-D-erythritol 2,4-cyclodiphosphate + CMP (R05637, EC 4.6.1.12). Catalysed by 2-C-methyl-D-erythritol 4-phosphate cytidylyltransferase / 2-C-methyl-D-erythritol 2,4-cyclodiphosphate synthase: ispDF.
(6) 2-C-Methyl-D-erythritol 2,4-cyclodiphosphate <=> 1-Hydroxy-2-methyl-2-butenyl 4-diphosphate. 2-C-Methyl-D-erythritol 2,4-cyclodiphosphate + 2 Reduced ferredoxin <=> 1-Hydroxy-2-methyl-2-butenyl 4-diphosphate + H2O + 2 Oxidized ferredoxin (R08689, EC 1.17.7.1). Catalysed by (E)-4-hydroxy-3-methylbut-2-enyl-diphosphate synthase: CMV14_04360. Alternatively: 1-Hydroxy-2-methyl-2-butenyl 4-diphosphate + H2O + Oxidized flavodoxin <=> 2-C-Methyl-D-erythritol 2,4-cyclodiphosphate + Reduced flavodoxin (R10859, EC 1.17.7.3). Catalysed by (E)-4-hydroxy-3-methylbut-2-enyl-diphosphate synthase: CMV14_04360.
(7) 1-Hydroxy-2-methyl-2-butenyl 4-diphosphate <=> Isopentenyl diphosphate. 1-Hydroxy-2-methyl-2-butenyl 4-diphosphate + 2 Reduced ferredoxin + 2 H+ <=> Isopentenyl diphosphate + 2 Oxidized ferredoxin + H2O (R05884, EC 1.17.7.4). Catalysed by 4-hydroxy-3-methylbut-2-en-1-yl diphosphate reductase: CMV14_03055.
(8) Isopentenyl diphosphate <=> Dimethylallyl diphosphate. Reaction R01123. No gene is listed for this step.

Reaction sequence 66 (genes listed for only part of it)
(1) GTP <=> Formamidopyrimidine nucleoside triphosphate. Reaction R00428 (folE), as in step 1 of reaction sequence 4.
(2) Formamidopyrimidine nucleoside triphosphate <=> 2,5-Diaminopyrimidine nucleoside triphosphate. Reaction R05046 (folE), as in step 2 of reaction sequence 4.
(3) 2,5-Diaminopyrimidine nucleoside triphosphate <=> 2,5-Diamino-6-(5'-triphosphoryl-3',4'-trihydroxy-2'-oxopentyl)-amino-4-oxopyrimidine. Reaction R05048 (folE), as in step 3 of reaction sequence 4.
(4) 2,5-Diamino-6-(5'-triphosphoryl-3',4'-trihydroxy-2'-oxopentyl)-amino-4-oxopyrimidine <=> 7,8-Dihydroneopterin 3'-triphosphate. Reaction R04639 (folE), as in step 4 of reaction sequence 4.
(5) 7,8-Dihydroneopterin 3'-triphosphate <=> 6-Carboxy-5,6,7,8-tetrahydropterin. Reaction R09959. No gene is listed for this step.
(6) 6-Carboxy-5,6,7,8-tetrahydropterin <=> 7-Carboxy-7-carbaguanine. 6-Carboxy-5,6,7,8-tetrahydropterin <=> 7-Carboxy-7-carbaguanine + Ammonia (R10002, EC 4.3.99.3). Catalysed by 7-carboxy-7-deazaguanine synthase: queE (CMV14_07740).
(7) 7-Carboxy-7-carbaguanine <=> 7-Cyano-7-carbaguanine. 2 ATP + Ammonia + 7-Carboxy-7-carbaguanine <=> 2 AMP + 2 Diphosphate + 7-Cyano-7-carbaguanine (R09978, EC 6.3.4.20). Catalysed by 7-cyano-7-deazaguanine synthase: queC (CMV14_07735).
(8) 7-Cyano-7-carbaguanine <=> 7-Aminomethyl-7-carbaguanine. 7-Aminomethyl-7-carbaguanine + 2 NADP+ <=> 7-Cyano-7-carbaguanine + 2 NADPH + 2 H+ (R07605, EC 1.7.1.13). Catalysed by 7-cyano-7-deazaguanine reductase: CMV14_22110.

Reaction sequence 67 (genes listed for only part of it)
(1) GTP <=> 2,5-Diamino-6-(5-phospho-D-ribosylamino)pyrimidin-4(3H)-one. GTP + 4 H2O <=> Formate + 2,5-Diamino-6-(5-phospho-D-ribosylamino)pyrimidin-4(3H)-one + 2 Orthophosphate (R00425, EC 3.5.4.25). Catalysed by GTP cyclohydrolase II: ribA (CMV14_23105); 3,4-dihydroxy 2-butanone 4-phosphate synthase / GTP cyclohydrolase II: CMV14_07450.
(2) 2,5-Diamino-6-(5-phospho-D-ribosylamino)pyrimidin-4(3H)-one <=> 5-Amino-6-(5'-phosphoribosylamino)uracil. Reaction R03459. No gene is listed for this step.
(3) 5-Amino-6-(5'-phosphoribosylamino)uracil <=> 5-Amino-6-(5'-phospho-D-ribitylamino)uracil. Reaction R03458. No gene is listed for this step.
(4) 5-Amino-6-(5'-phospho-D-ribitylamino)uracil <=> 5-Amino-6-(1-D-ribitylamino)uracil. Reaction R07280. No gene is listed for this step.
(5) New starting compound: D-Ribulose 5-phosphate <=> L-3,4-Dihydroxybutan-2-one 4-phosphate. D-Ribulose 5-phosphate <=> L-3,4-Dihydroxybutan-2-one 4-phosphate + Formate (R07281, EC 4.1.99.12). Catalysed by 3,4-dihydroxy 2-butanone 4-phosphate synthase / GTP cyclohydrolase II: CMV14_07450.
(6) 5-Amino-6-(1-D-ribitylamino)uracil + L-3,4-Dihydroxybutan-2-one 4-phosphate <=> 6,7-Dimethyl-8-(D-ribityl)lumazine. 5-Amino-6-(1-D-ribitylamino)uracil + L-3,4-Dihydroxybutan-2-one 4-phosphate <=> 6,7-Dimethyl-8-(D-ribityl)lumazine + 2 H2O + Orthophosphate (R04457, EC 2.5.1.78). Catalysed by 6,7-dimethyl-8-ribityllumazine synthase: CMV14_00065.
(7) 6,7-Dimethyl-8-(D-ribityl)lumazine <=> Riboflavin. 2 6,7-Dimethyl-8-(D-ribityl)lumazine <=> Riboflavin + 5-Amino-6-(1-D-ribitylamino)uracil (R00066, EC 2.5.1.9). Catalysed by riboflavin synthase: CMV14_00055.
(8) Riboflavin <=> FMN. ATP + Riboflavin <=> ADP + FMN (R00549, EC 2.7.1.26). Catalysed by riboflavin kinase / FMN adenylyltransferase: CMV14_14750, CMV14_23125.
(9) FMN <=> FAD. ATP + FMN <=> Diphosphate + FAD (R00161, EC 2.7.7.2). Catalysed by riboflavin kinase / FMN adenylyltransferase: CMV14_14750, CMV14_23125.

Reaction sequence 68 (genes listed for only part of it)
(1) Glycine <=> L-Serine. 5,10-Methylenetetrahydrofolate + Glycine + H2O <=> Tetrahydrofolate + L-Serine (R00945, EC 2.1.2.1). Catalysed by glycine hydroxymethyltransferase: glyA (CMV14_09180).
(2) L-Serine <=> Hydroxypyruvate. Reaction R00588. No gene is listed for this step.
(3) Hydroxypyruvate <=> D-Glycerate. D-Glycerate + NAD+ <=> Hydroxypyruvate + NADH + H+ (R01388, EC 1.1.1.26). Catalysed by glyoxylate reductase: CMV14_10500.
(4) D-Glycerate <=> 2-Phospho-D-glycerate. Reaction R08572. No gene is listed for this step.
(5) 2-Phospho-D-glycerate <=> Phosphoenolpyruvate. Reaction R00658 (CMV14_13515), as in step 9 of reaction sequence 8.
(6) Phosphoenolpyruvate <=> Oxaloacetate. Reaction R00345 (CMV14_02595), as in step 3 of reaction sequence 56.
(7) Oxaloacetate <=> (S)-Malate. Reaction R00342 (mdh), as in step 10 of reaction sequence 3.
(8) (S)-Malate <=> L-Malyl-CoA. Reaction R01256. No gene is listed for this step.
(9) L-Malyl-CoA <=> Glyoxylate. Reaction R00473 (CMV14_07525), as in step 5 of reaction sequence 13.
(10) Glyoxylate <=> Glycine. Reaction R00588. No gene is listed for this step.

Reaction sequence 69
(1) L-Glutamine <=> Carbamoyl phosphate. 2 ATP + L-Glutamine + HCO3- + H2O <=> 2 ADP + Orthophosphate + L-Glutamate + Carbamoyl phosphate (R00575, EC 6.3.5.5). Catalysed by carbamoyl-phosphate synthase large subunit: CMV14_13555; carbamoyl-phosphate synthase small subunit: CMV14_13565.
(2) Carbamoyl phosphate <=> N-Carbamoyl-L-aspartate. Carbamoyl phosphate + L-Aspartate <=> Orthophosphate + N-Carbamoyl-L-aspartate (R01397, EC 2.1.3.2). Catalysed by aspartate carbamoyltransferase catalytic subunit: pyrB (CMV14_11955).
(3) N-Carbamoyl-L-aspartate <=> (S)-Dihydroorotate. (S)-Dihydroorotate + H2O <=> N-Carbamoyl-L-aspartate (R01993, EC 3.5.2.3). Catalysed by dihydroorotase: CMV14_01490, CMV14_11950.
(4) (S)-Dihydroorotate <=> Orotate. (S)-Dihydroorotate + Quinone <=> Orotate + Hydroquinone (R01868, EC 1.3.5.2). Catalysed by dihydroorotate dehydrogenase: CMV14_02905.
(5) Orotate + 5-Phospho-alpha-D-ribose 1-diphosphate <=> Orotidine 5'-phosphate. Orotidine 5'-phosphate + Diphosphate <=> Orotate + 5-Phospho-alpha-D-ribose 1-diphosphate (R01870, EC 2.4.2.10). Catalysed by orotate phosphoribosyltransferase: CMV14_21540.
(6) Orotidine 5'-phosphate <=> UMP. Orotidine 5'-phosphate <=> UMP + CO2 (R00965, EC 4.1.1.23). Catalysed by orotidine-5'-phosphate decarboxylase: CMV14_06595.

Reaction sequence 70 (genes listed for only part of it)
(1) Chorismate <=> 4-Hydroxybenzoate. Reaction R01302. No gene is listed for this step.
(2) 4-Hydroxybenzoate + all-trans-Polyprenyl diphosphate <=> 4-Hydroxy-3-polyprenylbenzoate. all-trans-Polyprenyl diphosphate + 4-Hydroxybenzoate <=> 4-Hydroxy-3-polyprenylbenzoate + Diphosphate (R05000, EC 2.5.1.39). Catalysed by 4-hydroxybenzoate polyprenyltransferase: CMV14_23380.
(3) 4-Hydroxy-3-polyprenylbenzoate <=> 2-Polyprenylphenol. Reaction R04985. No gene is listed for this step.
(4) 2-Polyprenylphenol <=> 2-Polyprenyl-6-hydroxyphenol. Reaction R08768. No gene is listed for this step.
(5) 2-Polyprenyl-6-hydroxyphenol <=> 2-Polyprenyl-6-methoxyphenol. 2-Polyprenyl-6-hydroxyphenol + S-Adenosyl-L-methionine <=> 2-Polyprenyl-6-methoxyphenol + S-Adenosyl-L-homocysteine (R08769, EC 2.1.1.222). Catalysed by 2-polyprenyl-6-hydroxyphenyl methylase / 3-demethylubiquinone-9 3-methyltransferase: CMV14_17700.
(6) 2-Polyprenyl-6-methoxyphenol <=> 2-Methoxy-6-all-trans-polyprenyl-1,4-benzoquinol. 2-Polyprenyl-6-methoxyphenol + Oxygen <=> 2-Methoxy-6-all-trans-polyprenyl-1,4-benzoquinol + H2O (R12658, EC 1.14.13.-). Catalysed by 2-octaprenyl-6-methoxyphenol hydroxylase: CMV14_22155.

Name of this pathway: Metabolic pathways - Rhizorhabdus dicambivorans
KEGG pathway rdi01100
